MetaCyc:pyrimidine deoxyribonucleotides de novo biosynthesis II in Arabidopsis thaliana
Subsystem of Model Exported from COBRA Toolbox (emilpaulitz/PCM), a genome-scale metabolic model of Arabidopsis thaliana. It holds 5 reactions and 3 genes.

1. ATP:dTDP phosphotransferase, EC 2.7.4.6
   Adenosine 5-triphosphate + H+, proton + dTDP ⇌ Adenosine 5-diphosphate + dTTP  (chloroplast)
   Genes: NDPK3 [At4g11010] or NDPK2 [At5g63310] or AT4G23900 [At4g23900]

2. ATP:dTMP phosphotransferase, EC 2.7.4.12, 2.7.4.9
   Adenosine 5-triphosphate + H+, proton + dTMP → Adenosine 5-diphosphate + dTDP  (chloroplast)
   Note: Imported from aragem model, gpr from Uniprot

3. dUTP nucleotidohydrolase, EC 3.6.1.23
   H2O, water + H+, proton + dUTP → Diphosphate, Pyrophosphate + dUMP  (chloroplast)
   Genes: unknown gene
   Note: Evidence and GPR from Uniprot or BRENDA

4. UTP:formate 2'-oxidoreductase, EC 1.1.98.6
   Formate + Uridine triphosphate + H+, proton → H2O, water + CO2, carbon dioxide + dUTP  (chloroplast)
   Note: Evidence and GPR from Uniprot or BRENDA

5. dCTP aminohydrolase, EC 3.5.4.13
   H2O, water + dCTP → Ammonia + 3 H+, proton + dUTP  (chloroplast)
   Note: Evidence and GPR from Uniprot or BRENDA